Selenocompound metabolism - Staphylococcus aureus M1 (MRSA)
KEGG pathway saum00450
Organism: Staphylococcus aureus M1 (MRSA) (Prokaryotes > Bacteria > Bacilli > Staphylococcus)
Derived from the reference map by orthology, which does not show that the pathway is active here.
Class: Metabolism > Metabolism of other amino acids

## Reactions
  L-Selenocysteine => L-Alanine + Hydrogen selenide. L-Selenocysteine + Reduced acceptor <=> Hydrogen selenide + L-Alanine + Acceptor (R03599, EC 4.4.1.16). Catalysed by cysteine desulfurase / selenocysteine lyase: BN843_8200.
  L-Selenocysteine => L-Selenocystathionine. O-Phosphorylhomoserine + L-Selenocysteine <=> L-Selenocystathionine + Orthophosphate (R04944, EC 2.5.1.48). Catalysed by cystathionine gamma-synthase: BN843_3650.
  L-Selenocystathionine => Selenohomocysteine. L-Selenocystathionine + H2O <=> Selenohomocysteine + Ammonia + Pyruvate (R04941, EC 4.4.1.13). Catalysed by cysteine-S-conjugate beta-lyase: BN843_3640.
  Selenohomocysteine => L-Selenomethionine. Selenohomocysteine + 5-Methyltetrahydropteroyltri-L-glutamate <=> L-Selenomethionine + Tetrahydropteroyltri-L-glutamate (R09365, EC 2.1.1.13, 2.1.1.14). Catalysed by 5-methyltetrahydropteroyltriglutamate--homocysteine methyltransferase: BN843_3620; methionine synthase / methylenetetrahydrofolate reductase (NADH): BN843_3630.
  L-Selenomethionine => Selenomethionyl-tRNA(Met). ATP + L-Selenomethionine + tRNA(Met) <=> AMP + Diphosphate + Selenomethionyl-tRNA(Met) (R04773, EC 6.1.1.10). Catalysed by methionyl-tRNA synthetase: BN843_4730.
  L-Selenocysteine => L-Selenocystathionine. O-Succinyl-L-homoserine + L-Selenocysteine <=> L-Selenocystathionine + Succinate (R04946, EC 2.5.1.48). Catalysed by cystathionine gamma-synthase: BN843_3650.
  Selenite => Hydrogen selenide. Hydrogen selenide + 3 NADP+ + 3 H2O <=> Selenite + 3 NADPH + 5 H+ (R03596, EC 1.8.1.9). Catalysed by thioredoxin reductase (NADPH): BN843_7640.
  Methylselenic acid => Methaneselenol. 2 NADPH + 2 H+ + Methylselenic acid <=> 2 NADP+ + 2 H2O + Methaneselenol (R09372, EC 1.8.1.9). Catalysed by thioredoxin reductase (NADPH): BN843_7640.
